Pathway: Lysine degradation - Dactylosporangium vinaceum NRRL B-16293
KEGG pathway dmat00310
Organism: Dactylosporangium vinaceum NRRL B-16293 (Prokaryotes > Bacteria > Actinomycetota > Dactylosporangium)
Derived from the reference map by orthology, which does not show that the pathway is active here.
Class: Metabolism > Amino acid metabolism

Reactions:
- 5-Aminopentanoate <=> 5-Oxopentanoate. 5-Aminopentanoate + 2-Oxoglutarate <=> 5-Oxopentanoate + L-Glutamate (R02274, EC 2.6.1.48). Catalysed by 4-aminobutyrate aminotransferase / (S)-3-amino-2-methylpropionate transaminase / 5-aminovalerate transaminase: gabT (Dmats_43175).
- 5-Oxopentanoate <=> Glutarate. 5-Oxopentanoate + NAD+ + H2O <=> Glutarate + NADH + H+ (R02401, EC 1.2.1.20). Catalysed by succinate-semialdehyde dehydrogenase / glutarate-semialdehyde dehydrogenase: Dmats_15490.
- (S)-2-Hydroxyglutarate => 2-Oxoglutarate. (S)-2-Hydroxyglutarate + Quinone <=> 2-Oxoglutarate + Hydroquinone (R12217, EC 1.1.5.13). Catalysed by (S)-2-hydroxyglutarate dehydrogenase: lhgO (Dmats_08540).
- Glutaryl-CoA => Crotonoyl-CoA. Glutaryl-CoA + Electron-transferring flavoprotein <=> Crotonoyl-CoA + Reduced electron-transferring flavoprotein + CO2 (R02488, EC 1.3.8.6). Catalysed by glutaryl-CoA dehydrogenase: Dmats_45165.
- Crotonoyl-CoA => (S)-3-Hydroxybutanoyl-CoA. (S)-3-Hydroxybutanoyl-CoA <=> Crotonoyl-CoA + H2O (R03026, EC 4.2.1.17). Catalysed by enoyl-CoA hydratase: Dmats_07235; 3-hydroxyacyl-CoA dehydrogenase / enoyl-CoA hydratase / 3-hydroxybutyryl-CoA epimerase: Dmats_22960.
- (S)-3-Hydroxybutanoyl-CoA <=> Acetoacetyl-CoA. (S)-3-Hydroxybutanoyl-CoA + NAD+ <=> Acetoacetyl-CoA + NADH + H+ (R01975, EC 1.1.1.35). Catalysed by 3-hydroxyacyl-CoA dehydrogenase / enoyl-CoA hydratase / 3-hydroxybutyryl-CoA epimerase: Dmats_22960.
- Acetoacetyl-CoA => Acetyl-CoA. 2 Acetyl-CoA <=> CoA + Acetoacetyl-CoA (R00238, EC 2.3.1.16, 2.3.1.9). Catalysed by acetyl-CoA C-acetyltransferase: Dmats_07135, Dmats_14060, Dmats_14065, Dmats_17085, Dmats_17100, Dmats_22965, Dmats_43680, Dmats_46720.
- [Dihydrolipoyllysine-residue succinyltransferase] S-glutaryldihydrolipoyllysine => Glutaryl-CoA. Glutaryl-CoA + Enzyme N6-(dihydrolipoyl)lysine <=> CoA + [Dihydrolipoyllysine-residue succinyltransferase] S-glutaryldihydrolipoyllysine (R02571, EC 2.3.1.61). Catalysed by 2-oxoglutarate dehydrogenase E2 component (dihydrolipoamide succinyltransferase): Dmats_05525.
- Enzyme N6-(dihydrolipoyl)lysine => Enzyme N6-(lipoyl)lysine. Enzyme N6-(dihydrolipoyl)lysine + NAD+ <=> Enzyme N6-(lipoyl)lysine + NADH + H+ (R07618, EC 1.8.1.4). Catalysed by dihydrolipoyl dehydrogenase: lpdA (Dmats_39055), lpdA (Dmats_39480).
- L-Lysine <=> (3S)-3,6-Diaminohexanoate (R00461, EC 5.4.3.2). Catalysed by lysine 2,3-aminomutase: Dmats_23115.
- (3S)-3,6-Diaminohexanoate <=> (3S,5S)-3,5-Diaminohexanoate (R03275, EC 5.4.3.3). Catalysed by beta-lysine 5,6-aminomutase alpha subunit: Dmats_23100; beta-lysine 5,6-aminomutase beta subunit: Dmats_23095.
- (3S,5S)-3,5-Diaminohexanoate <=> (S)-5-Amino-3-oxohexanoic acid. (3S,5S)-3,5-Diaminohexanoate + H2O + NAD+ <=> (S)-5-Amino-3-oxohexanoic acid + Ammonia + NADH + H+ (R03349, EC 1.4.1.11). Catalysed by L-erythro-3,5-diaminohexanoate dehydrogenase: Dmats_23110.
- (S)-5-Amino-3-oxohexanoic acid => Acetoacetate + L-3-Aminobutyryl-CoA. (S)-5-Amino-3-oxohexanoic acid + Acetyl-CoA <=> L-3-Aminobutyryl-CoA + Acetoacetate (R10564, EC 2.3.1.247). Catalysed by 3-keto-5-aminohexanoate cleavage enzyme: Dmats_03105.
- L-3-Aminobutyryl-CoA => Crotonoyl-CoA. L-3-Aminobutyryl-CoA <=> Crotonoyl-CoA + Ammonia (R03030, EC 4.3.1.14). Catalysed by 3-aminobutyryl-CoA ammonia-lyase: Dmats_23090.
- D-Lysine <=> (2R,5S)-2,5-Diaminohexanoate (R02852, EC 5.4.3.3). Catalysed by beta-lysine 5,6-aminomutase alpha subunit: Dmats_23100; beta-lysine 5,6-aminomutase beta subunit: Dmats_23095.
- 4-Trimethylammoniobutanal => 4-Trimethylammoniobutanoate. 4-Trimethylammoniobutanal + NAD+ + H2O <=> 4-Trimethylammoniobutanoate + NADH + H+ (R03283, EC 1.2.1.3). Catalysed by aldehyde dehydrogenase (NAD+): Dmats_04350, Dmats_37415.
